De Novo Triacylglycerol Biosynthesis TG(22:0/18:1(9Z)/20:4(5Z,8Z,11Z,14Z)) (PW171231)

Organism: Rattus norvegicus
Category: Metabolic
Propagated by homology from PW020585

Summary:
A triglyceride (TG, triacylglycerol, TAG, or triacylglyceride) is an ester derived from glycerol and three fatty acids. Triglycerides are the main constituents of body fat in humans and other animals, as well as vegetable fat. They are also present in the blood to enable the bidirectional transference of adipose fat and blood glucose from the liver, and are a major component of human skin oils. (Wikipedia) De novo biosynthesis of triglycerides is also known as the phosphatidic acid pathway, and it is mainly associated with the liver and adipose tissue. All membrane-localized enzymes are coloured dark green in the image. First, dihydroxyacetone phosphate (or glycerone phosphate) from glycolysis is used by the cytosolic enzyme glycerol-3-phosphate dehydrogenase [NAD(+)] to synthesize sn-glycerol 3-phosphate. Second, the mitochondrial outer membrane enzyme glycerol-3-phosphate acyltransferase esterifies an acyl-group to the sn-1 position of sn-glycerol 3-phosphate to form 1-acyl-sn-glycerol 3-phosphate (lysophosphatidic acid or LPA). The next three steps are localized to the endoplasmic reticulum membrane. The enzyme 1-acyl-sn-glycerol-3-phosphate acyltransferase converts LPA into phosphatidic acid (1,2-diacyl-sn-glycerol 3-phosphate) by esterifying an acyl-group to the sn-2 position of the glycerol backbone. Next, magnesium-dependent phosphatidate phosphatase catalyzes the conversion of phosphatidic acid into diacylglycerol. Last, the enzyme diacylglycerol O-acyltransferase synthesizes triacylglycerol from diacylglycerol and a fatty acyl-CoA.

Reactions among these elements:
1. Dihydroxyacetone phosphate + NADH => Glycerol 3-phosphate + NAD; catalyst: Glycerol-3-phosphate dehydrogenase [NAD(+)], cytoplasmic
2. Docosanoyl-CoA + Glycerol 3-phosphate => Coenzyme A + LysoPA(22:0/0:0); catalyst: Glycerol-3-phosphate acyltransferase (Gpat2)
3. LysoPA(22:0/0:0) + Oleoyl-CoA => Coenzyme A + PA(22:0/18:1(9Z)); catalyst: 1-Acyl-sn-glycerol-3-phosphate acyltransferase
4. PA(22:0/18:1(9Z)) + Water => DG(22:0/18:1(9Z)/0:0) + Phosphate; catalyst: Phosphatidate phosphatase
5. DG(22:0/18:1(9Z)/0:0) + Arachidonyl-CoA => TG(22:0/18:1(9Z)/20:4(5Z,8Z,11Z,14Z)) + Coenzyme A; catalyst: Diacylglycerol O-acyltransferase

Proteins:
Glycerol-3-phosphate dehydrogenase [NAD(+)], cytoplasmic (Gpd1, Q5I0F4)

Metabolites:
Arachidonyl-CoA; Coenzyme A; DG(22:0/18:1(9Z)/0:0); Dihydroxyacetone phosphate; Docosanoyl-CoA; Glycerol 3-phosphate; Hydrogen Ion; LysoPA(22:0/0:0); NAD; NADH; Oleoyl-CoA; PA(22:0/18:1(9Z)); Phosphate; TG(22:0/18:1(9Z)/20:4(5Z,8Z,11Z,14Z)); Water